Pathway: Secondary bile acid biosynthesis - Mycobacterium sp. EPa45
KEGG pathway mye00121
Organism: Mycobacterium sp. EPa45 (Prokaryotes > Bacteria > Actinomycetota > Mycobacterium)
Derived from the reference map by orthology, which does not show that the pathway is active here.
Class: Metabolism > Lipid metabolism

The secondary bile acids are derived from the primary bile acids by the enzymatic action of intestinal bacteria through the process of deconjugation and dehydroxylation. The secondary bile acids in humans include deoxycholic acid and lithocholic acid, formed from the 7alpha-dehydroxylation of cholic acid and chenodeoxycholic acid, respectively.

Genes:
  AB431_24220: short-chain dehydrogenase [K00076; EC 1.1.1.159]
  AB431_14210: oxidoreductase [K00076; EC 1.1.1.159]
  AB431_08675: oxidoreductase [K00076; EC 1.1.1.159]
  AB431_01945: AMP-dependent synthetase [K15868; EC 6.2.1.7]
